Glyoxylate and dicarboxylate metabolism in an organism or community that the file does not name
Subsystem of P3_C3 (Mvgnu/glyclact), a genome-scale metabolic model of an organism or community that the file does not name. It holds 3 reactions and 1 gene.
The model file names no subsystems; reactions are grouped by the subsystem or pathway that their identifiers have in BiGG, VMH, KEGG or MetaCyc, so a group may be only a fragment of its pathway.

1. 2-dehydro-3-deoxy-phosphogluconate aldolase (DDPGA), EC 4.1.3.16, 4.1.3.42
   4 Hydroxy 2 oxoglutarate <-> Glyoxylate + Pyruvate  (cytosol)
   Rhea 18169, 18170; KEGG R00470; MetaNetX MNXR97219

2. Serine-glyoxilate aminotransferase (SPT_syn), EC 2.6.1.45
   Glyoxylate + L-Serine <-> Glycine + Hydroxypyruvate  (cytosol)
   Rhea 19125, 19126; KEGG R00588; MetaNetX MNXR104361

3. Glycine oxidase (GLYO1), EC 1.4.3.19, 1.4.3.3
   Glycine + H2O + O2 -> Glyoxylate + Hydrogen peroxide + Ammonium  (cytosol)
   Genes: POJMIMBI_01731
   Rhea 11532, 11533; KEGG R00366; MetaNetX MNXR100352